metacyc:purine deoxyribonucleosides salvage in Pseudomonas putida KT2440
Subsystem of Pseudomonas putida KT2440 (brsynth/rptools), a genome-scale metabolic model of Pseudomonas putida KT2440. It holds 4 reactions and 3 genes.

1. R4DB57A1, EC 2.7.4.6
   dATP + ADP ⇌ ATP + dADP  (cytoplasm)
   Genes: NDK_PSEPK

2. RD1F58F26, EC 2.7.4.11, 2.7.4.13, 2.7.4.3
   dADP + ADP ⇌ ATP + dAMP  (cytoplasm)
   Genes: KAD_PSEPK

3. R815BFA1D, EC 2.7.4.12, 2.7.4.13, 2.7.4.8
   ATP + dGMP ⇌ dGDP + ADP  (cytoplasm)
   Genes: KGUA_PSEPK

4. RA1BF3EE5, EC 2.7.4.6
   dGTP + ADP ⇌ ATP + dGDP  (cytoplasm)
   Genes: NDK_PSEPK